Glycine, serine and threonine metabolism in Coxiella burnetii Dugway 5J108-111
Subsystem of KBase model GCF_000017105.1, a genome-scale metabolic model of Coxiella burnetii Dugway 5J108-111. It holds 18 reactions and 20 genes.
The model file names no subsystems; reactions are grouped by the subsystem or pathway that their identifiers have in BiGG, VMH, KEGG or MetaCyc, so a group may be only a fragment of its pathway.

1. ATP:L-aspartate 4-phosphotransferase (rxn00337_c0), EC 2.7.2.4
   ATP + L-Aspartate ⇌ ADP + 4-Phospho-L-aspartate  (cytosol)
   Genes: CBUD_RS04950
   KEGG R00480

2. L-Aspartate-4-semialdehyde:NADP+ oxidoreductase (phosphorylating) (rxn01643_c0), EC 1.2.1.11
   NADPH + H+ + 4-Phospho-L-aspartate → NADP + Phosphate + L-Aspartate4-semialdehyde  (cytosol)
   Genes: CBUD_RS04705
   KEGG R02291

3. L-Homoserine:NAD+ oxidoreductase (rxn01301_c0), EC 1.1.1.3
   NAD + L-Homoserine ⇌ NADH + H+ + L-Aspartate4-semialdehyde  (cytosol)
   Genes: CBUD_RS00330
   KEGG R01773

4. L-Homoserine:NADP+ oxidoreductase (rxn01302_c0), EC 1.1.1.3
   NADP + L-Homoserine ⇌ NADPH + H+ + L-Aspartate4-semialdehyde  (cytosol)
   Genes: CBUD_RS00330
   KEGG R01775

5. ATP:(R)-glycerate 3-phosphotransferase (rxn01102_c0), EC 2.7.1.31
   ATP + Glycerate ⇌ ADP + H+ + 3-Phosphoglycerate  (cytosol)
   Genes: CBUD_RS05780 and CBUD_RS11100
   KEGG R01514

6. 3-Phospho-D-glycerate:NAD+ 2-oxidoreductase (rxn01101_c0), EC 1.1.1.95
   NAD + 3-Phosphoglycerate ⇌ NADH + H+ + 3-Phosphonooxypyruvate  (cytosol)
   Genes: CBUD_RS01355
   KEGG R01513

7. 3-Phosphoserine:2-oxoglutarate aminotransferase (rxn02914_c0), EC 2.6.1.52
   2-Oxoglutarate + phosphoserine ⇌ L-Glutamate + 3-Phosphonooxypyruvate  (cytosol)
   Genes: CBUD_RS07690
   KEGG R04173

8. glycine:oxygen oxidoreductase (deaminating) (rxn00269_c0), EC 1.4.3.19, 1.4.3.2, 1.4.3.3
   H2O + O2 + Glycine → NH3 + H2O2 + Glyoxalate  (cytosol)
   Genes: CBUD_RS08745
   KEGG R00366

9. O-phospho-L-serine phosphohydrolase (rxn00420_c0), EC 3.1.3.3
   H2O + phosphoserine → Phosphate + L-Serine  (cytosol)
   Genes: CBUD_RS01365
   KEGG R00582

10. L-serine ammonia-lyase (rxn00165_c0), EC 4.2.1.13, 4.3.1.17, 4.3.1.19
   L-Serine → NH3 + Pyruvate  (cytosol)
   Genes: CBUD_RS09490
   KEGG R00220

11. 5,10-Methylenetetrahydrofolate:glycine hydroxymethyltransferase (rxn00692_c0), EC 2.1.2.1
   H2O + Glycine + 5-10-Methylenetetrahydrofolate ⇌ L-Serine + Tetrahydrofolate  (cytosol)
   Genes: CBUD_RS02910
   KEGG R00945

12. L-serine hydro-lyase [adding 1-C-(indol-3-yl)glycerol 3-phosphate; L-tryptophan and glyceraldehyde-3-phosphate-forming] (rxn01964_c0), EC 4.2.1.20
   L-Serine + Indoleglycerol phosphate → H2O + L-Tryptophan + Glyceraldehyde3-phosphate  (cytosol)
   Genes: CBUD_RS06255 and CBUD_RS06260
   KEGG R02722

13. S-aminomethyldihydrolipoylprotein:(6S)-tetrahydrofolate aminomethyltransferase (ammonia-forming) (rxn06600_c0), EC 2.1.2.10
   Tetrahydrofolate + S-Aminomethyldihydrolipoylprotein → NH3 + 5-10-Methylenetetrahydrofolate + Dihydrolipolprotein  (cytosol)
   Genes: CBUD_RS01440 and CBUD_RS01445
   KEGG R04125

14. dihydrolipoylprotein:NAD+ oxidoreductase (rxn06493_c0), EC 1.8.1.4
   NAD + Dihydrolipolprotein ⇌ NADH + H+ + Lipoylprotein  (cytosol)
   Genes: CBUD_RS01445 or (CBUD_RS01455 and CBUD_RS01445 and CBUD_RS01450)
   KEGG R03815

15. glycine:lipoylprotein oxidoreductase (decarboxylating and acceptor-aminomethylating) (rxn06377_c0), EC 1.4.4.2
   Glycine + H+ + Lipoylprotein → CO2 + S-Aminomethyldihydrolipoylprotein  (cytosol)
   Genes: CBUD_RS01455 or CBUD_RS01450
   KEGG R03425

16. L-Threonine:NAD+ oxidoreductase (rxn01068_c0), EC 1.1.1.103
   NAD + L-Threonine ⇌ NADH + H+ + L-2-Amino-acetoacetate  (cytosol)
   Genes: CBUD_RS09925
   KEGG R01465

17. Acetyl-CoA:glycine C-acetyltransferase (rxn00274_c0), EC 2.3.1.29
   Acetyl-CoA + Glycine ⇌ CoA + L-2-Amino-acetoacetate  (cytosol)
   Genes: CBUD_RS09930
   KEGG R00371

18. L-cystathionine cysteine-lyase (deaminating; 2-oxobutanoate-forming) (rxn00742_c0), EC 4.4.1.1
   H2O + Cystathionine → NH3 + L-Cysteine + 2-Oxobutyrate  (cytosol)
   Genes: CBUD_RS10585
   KEGG R01001